A KEGG organism pathway
Organism: Bacillus cereus NC7401 (Prokaryotes > Bacteria > Bacilli > Bacillus) (part 3 of 3)
Projected from a reference pathway through KEGG orthologs, so not all of it need apply to this organism.

Further reactions:
Phosphatidylethanolamine <=> 1,2-Diacyl-sn-glycerol. Phosphatidylethanolamine + H2O <=> 1,2-Diacyl-sn-glycerol + Ethanolamine phosphate (R02052, EC 3.1.4.3). Catalysed by phospholipase C: BCN_0652.
ADP <=> ATP. ATP + NDP <=> ADP + Nucleoside triphosphate (R00331, EC 2.7.4.6). Catalysed by nucleoside-diphosphate kinase: BCN_1495.
L-Ornithine <=> L-Glutamate 5-semialdehyde. L-Ornithine + 2-Oxoglutarate <=> L-Glutamate 5-semialdehyde + L-Glutamate (R00667, EC 2.6.1.13). Catalysed by ornithine--oxo-acid transaminase: BCN_1126.
L-Glutamate 5-semialdehyde <=> L-Glutamyl 5-phosphate. L-Glutamate 5-semialdehyde + Orthophosphate + NADP+ <=> L-Glutamyl 5-phosphate + NADPH + H+ (R03313, EC 1.2.1.41). Catalysed by glutamate-5-semialdehyde dehydrogenase: BCN_2833.
N-Acetyl-L-glutamate 5-semialdehyde <=> N-Acetyl-L-glutamate 5-phosphate. N-Acetyl-L-glutamate 5-semialdehyde + Orthophosphate + NADP+ <=> N-Acetyl-L-glutamate 5-phosphate + NADPH + H+ (R03443, EC 1.2.1.38). Catalysed by N-acetyl-gamma-glutamyl-phosphate reductase: BCN_4048.
S-Adenosylmethioninamine + Putrescine <=> Spermidine. S-Adenosylmethioninamine + Putrescine <=> 5'-Methylthioadenosine + Spermidine (R01920, EC 2.5.1.16). Catalysed by spermidine synthase: BCN_5128, BCN_5298.
sn-Glycerol 3-phosphate <=> Glycerone phosphate. sn-Glycerol 3-phosphate + NAD+ <=> Glycerone phosphate + NADH + H+ (R00842, EC 1.1.1.94). Catalysed by glycerol-3-phosphate dehydrogenase (NAD(P)+): BCN_1484.
sn-Glycerol 3-phosphate <=> Glycerone phosphate. sn-Glycerol 3-phosphate + NADP+ <=> Glycerone phosphate + NADPH + H+ (R00844, EC 1.1.1.94). Catalysed by glycerol-3-phosphate dehydrogenase (NAD(P)+): BCN_1484.
sn-Glycerol 3-phosphate <=> Glycerone phosphate. sn-Glycerol 3-phosphate + FAD <=> Glycerone phosphate + FADH2 (R00848, EC 1.1.5.3). Catalysed by glycerol-3-phosphate dehydrogenase: BCN_1013.
sn-Glycerol 3-phosphate <=> 1-Acyl-sn-glycerol 3-phosphate. Acyl phosphate + sn-Glycerol 3-phosphate <=> 1-Acyl-sn-glycerol 3-phosphate + Orthophosphate (R12241, EC 2.3.1.275). Catalysed by acyl phosphate:glycerol-3-phosphate acyltransferase: BCN_3414.
D-Ribulose 5-phosphate <=> D-Xylulose 5-phosphate (R01529, EC 5.1.3.1). Catalysed by ribulose-phosphate 3-epimerase: BCN_3689.
2-Polyprenyl-6-methoxy-1,4-benzoquinone <=> 2-Polyprenyl-3-methyl-6-methoxy-1,4-benzoquinone. 2-Polyprenyl-6-methoxy-1,4-benzoquinone + S-Adenosyl-L-methionine <=> 2-Polyprenyl-3-methyl-6-methoxy-1,4-benzoquinone + S-Adenosyl-L-homocysteine (R08774). Catalysed by demethylmenaquinone methyltransferase / 2-methoxy-6-polyprenyl-1,4-benzoquinol methylase: BCN_1493.
D-Fructose 6-phosphate <=> D-Fructose 1,6-bisphosphate. ATP + D-Fructose 6-phosphate <=> ADP + D-Fructose 1,6-bisphosphate (R00756, EC 2.7.1.11). Catalysed by 6-phosphofructokinase 1: BCN_4501.
D-Fructose 1,6-bisphosphate <=> Glycerone phosphate + D-Glyceraldehyde 3-phosphate (R01068, EC 4.1.2.13). Catalysed by fructose-bisphosphate aldolase, class II: BCN_5265.
D-Glyceraldehyde 3-phosphate <=> Glycerone phosphate (R01015, EC 5.3.1.1). Catalysed by triosephosphate isomerase (TIM): BCN_5035.
D-Glyceraldehyde 3-phosphate <=> 3-Phospho-D-glyceroyl phosphate. D-Glyceraldehyde 3-phosphate + Orthophosphate + NAD+ <=> 3-Phospho-D-glyceroyl phosphate + NADH + H+ (R01061, EC 1.2.1.12, 1.2.1.59). Catalysed by glyceraldehyde 3-phosphate dehydrogenase (phosphorylating): BCN_5037; glyceraldehyde-3-phosphate dehydrogenase (NAD(P)+) (phosphorylating): BCN_4483.
D-Glyceraldehyde 3-phosphate <=> 3-Phospho-D-glyceroyl phosphate. D-Glyceraldehyde 3-phosphate + Orthophosphate + NADP+ <=> 3-Phospho-D-glyceroyl phosphate + NADPH + H+ (R01063, EC 1.2.1.59). Catalysed by glyceraldehyde-3-phosphate dehydrogenase (NAD(P)+) (phosphorylating): BCN_4483.
D-Glyceraldehyde 3-phosphate + D-Fructose 6-phosphate <=> D-Erythrose 4-phosphate + D-Xylulose 5-phosphate. D-Fructose 6-phosphate + D-Glyceraldehyde 3-phosphate <=> D-Erythrose 4-phosphate + D-Xylulose 5-phosphate (R01067, EC 2.2.1.1). Catalysed by transketolase: BCN_3203, BCN_3524.
D-Glyceraldehyde 3-phosphate + Sedoheptulose 7-phosphate <=> D-Xylulose 5-phosphate + D-Ribose 5-phosphate. Sedoheptulose 7-phosphate + D-Glyceraldehyde 3-phosphate <=> D-Ribose 5-phosphate + D-Xylulose 5-phosphate (R01641, EC 2.2.1.1). Catalysed by transketolase: BCN_3203, BCN_3524.
D-Ribose 5-phosphate <=> 5-Phospho-alpha-D-ribose 1-diphosphate. ATP + D-Ribose 5-phosphate <=> AMP + 5-Phospho-alpha-D-ribose 1-diphosphate (R01049, EC 2.7.6.1). Catalysed by ribose-phosphate pyrophosphokinase: BCN_0047.
D-Ribose 5-phosphate <=> D-Ribulose 5-phosphate (R01056, EC 5.3.1.6). Catalysed by ribose 5-phosphate isomerase A: BCN_2652; ribose 5-phosphate isomerase B: BCN_5248.
D-Glyceraldehyde 3-phosphate + Sedoheptulose 7-phosphate <=> D-Erythrose 4-phosphate + D-Fructose 6-phosphate. Sedoheptulose 7-phosphate + D-Glyceraldehyde 3-phosphate <=> D-Erythrose 4-phosphate + D-Fructose 6-phosphate (R08575, EC 2.2.1.2). Catalysed by transaldolase: BCN_0647, BCN_3201.
D-Fructose 6-phosphate <=> D-Fructose 1,6-bisphosphate. D-Fructose 1,6-bisphosphate + H2O <=> D-Fructose 6-phosphate + Orthophosphate (R00762, EC 3.1.3.11). Catalysed by fructose-1,6-bisphosphatase II: BCN_4857, BCN_5263.
2-Oxoadipate <=> Glutaryl-CoA. 2-Oxoadipate + CoA + NAD+ <=> Glutaryl-CoA + CO2 + NADH + H+ (R01933, EC 1.2.1.-). Catalysed by dihydrolipoyl dehydrogenase: BCN_2632, BCN_3870, BCN_4076; 2-oxoglutarate dehydrogenase E2 component (dihydrolipoamide succinyltransferase): BCN_1239.
Indole <=> L-Tryptophan. L-Serine + Indole <=> L-Tryptophan + H2O (R00674, EC 4.2.1.20). Catalysed by tryptophan synthase alpha chain: BCN_1220; tryptophan synthase beta chain: BCN_1219.
S-Adenosyl-L-methionine <=> S-Adenosylmethioninamine. S-Adenosyl-L-methionine + H+ <=> S-Adenosylmethioninamine + CO2 (R00178, EC 4.1.1.50). Catalysed by S-adenosylmethionine decarboxylase: BCN_4481, BCN_5129.
2,3,4,5-Tetrahydrodipicolinate <=> N-Acetyl-L-2-amino-6-oxopimelate. 2,3,4,5-Tetrahydrodipicolinate + Acetyl-CoA + H2O <=> N-Acetyl-L-2-amino-6-oxopimelate + CoA (R04364, EC 2.3.1.89). Catalysed by tetrahydrodipicolinate N-acetyltransferase: BCN_3882.
L-Arginine <=> Urea + L-Ornithine. L-Arginine + H2O <=> L-Ornithine + Urea (R00551, EC 3.5.3.1). Catalysed by arginase: BCN_0153.
L-Arginine <=> Agmatine. L-Arginine <=> Agmatine + CO2 (R00566, EC 4.1.1.19). Catalysed by arginine decarboxylase: BCN_3862.
Agmatine <=> Putrescine. Agmatine + H2O <=> Putrescine + Urea (R01157, EC 3.5.3.11). Catalysed by agmatinase: BCN_5297.
Prephenate <=> 3-(4-Hydroxyphenyl)pyruvate. Prephenate + NAD+ <=> 3-(4-Hydroxyphenyl)pyruvate + CO2 + NADH + H+ (R01728, EC 1.3.1.12). Catalysed by prephenate dehydrogenase: BCN_2808.
Isocitrate <=> Oxalosuccinate. Isocitrate + NADP+ <=> Oxalosuccinate + NADPH + H+ (R01899, EC 1.1.1.42). Catalysed by isocitrate dehydrogenase: BCN_4494.
Oxalosuccinate <=> 2-Oxoglutarate. Oxalosuccinate <=> 2-Oxoglutarate + CO2 (R00268, EC 1.1.1.42). Catalysed by isocitrate dehydrogenase: BCN_4494.
(S)-Malate <=> Oxaloacetate. (S)-Malate + Quinone <=> Oxaloacetate + Hydroquinone (R00361, EC 1.1.5.4). Catalysed by malate dehydrogenase (quinone): BCN_2819.
(S)-Malate <=> Fumarate. (S)-Malate <=> Fumarate + H2O (R01082, EC 4.2.1.2). Catalysed by fumarate hydratase, class I: BCN_0460; fumarate hydratase, class II: BCN_1707.
D-Glucose 1-phosphate <=> alpha-D-Glucose 6-phosphate (R00959, EC 5.4.2.2). Catalysed by phosphoglucomutase: BCN_4817.
alpha-D-Glucose 6-phosphate <=> beta-D-Glucose 6-phosphate (R02739, EC 5.3.1.9). Catalysed by glucose-6-phosphate isomerase: BCN_4794.
beta-D-Glucose 6-phosphate <=> D-Glucono-1,5-lactone 6-phosphate. beta-D-Glucose 6-phosphate + NADP+ <=> D-Glucono-1,5-lactone 6-phosphate + NADPH + H+ (R02736, EC 1.1.1.363, 1.1.1.49). Catalysed by glucose-6-phosphate 1-dehydrogenase: BCN_3204.
D-Glucono-1,5-lactone 6-phosphate <=> 6-Phospho-D-gluconate. D-Glucono-1,5-lactone 6-phosphate + H2O <=> 6-Phospho-D-gluconate (R02035, EC 3.1.1.31). Catalysed by 6-phosphogluconolactonase: BCN_3198.
6-Phospho-D-gluconate <=> D-Ribulose 5-phosphate. 6-Phospho-D-gluconate + NADP+ <=> D-Ribulose 5-phosphate + CO2 + NADPH + H+ (R01528, EC 1.1.1.44). Catalysed by 6-phosphogluconate dehydrogenase: BCN_0163, BCN_3202.
6-Phospho-D-gluconate <=> D-Ribulose 5-phosphate. 6-Phospho-D-gluconate + NAD+ <=> D-Ribulose 5-phosphate + CO2 + NADH + H+ (R10221, EC 1.1.1.343). Catalysed by 6-phosphogluconate dehydrogenase: BCN_0163, BCN_3202.
beta-D-Glucose 6-phosphate <=> D-Glucono-1,5-lactone 6-phosphate. beta-D-Glucose 6-phosphate + NAD+ <=> D-Glucono-1,5-lactone 6-phosphate + NADH + H+ (R10907, EC 1.1.1.363). Catalysed by glucose-6-phosphate 1-dehydrogenase: BCN_3204.
alpha-D-Glucose 6-phosphate <=> beta-D-Fructose 6-phosphate (R02740, EC 5.3.1.9). Catalysed by glucose-6-phosphate isomerase: BCN_4794.
alpha-D-Glucose 6-phosphate <=> D-Fructose 6-phosphate (R13199, EC 5.3.1.9). Catalysed by glucose-6-phosphate isomerase: BCN_4794.
D-Glucose 1-phosphate <=> D-Glucose 6-phosphate (R08639, EC 5.4.2.2). Catalysed by phosphoglucomutase: BCN_4817.
D-Glucose 6-phosphate <=> D-Glucose. ATP + D-Glucose <=> ADP + D-Glucose 6-phosphate (R00299, EC 2.7.1.2). Catalysed by glucokinase: BCN_1920, BCN_4176.
D-Gluconic acid <=> 6-Phospho-D-gluconate. ATP + D-Gluconic acid <=> ADP + 6-Phospho-D-gluconate (R01737, EC 2.7.1.12). Catalysed by gluconokinase: BCN_0161, BCN_3199.
D-Glucose 6-phosphate <=> D-Fructose 6-phosphate (R00771, EC 5.3.1.9). Catalysed by glucose-6-phosphate isomerase: BCN_4794.
1D-myo-Inositol 3-phosphate <=> myo-Inositol. 1D-myo-Inositol 3-phosphate + H2O <=> myo-Inositol + Orthophosphate (R01187, EC 3.1.3.25). Catalysed by myo-inositol-1(or 4)-monophosphatase: BCN_3858.
Starch <=> D-Glucose 1-phosphate. Starch + Orthophosphate <=> Amylose + D-Glucose 1-phosphate (R02111, EC 2.4.1.1). Catalysed by glycogen phosphorylase: BCN_4782; pullulanase: BCN_2595, BCN_4611.
Starch <=> Maltose + Dextrin. Starch <=> Dextrin + Maltose (R02112, EC 3.2.1.133). Catalysed by cyclomaltodextrinase / maltogenic alpha-amylase / neopullulanase: BCN_3919.
Maltodextrin <=> Maltose. Maltodextrin + H2O <=> Maltose (R11262, EC 3.2.1.133). Catalysed by cyclomaltodextrinase / maltogenic alpha-amylase / neopullulanase: BCN_3919.
L-Homoserine <=> O-Succinyl-L-homoserine. Succinyl-CoA + L-Homoserine <=> CoA + O-Succinyl-L-homoserine (R01777, EC 2.3.1.46). Catalysed by homoserine O-acetyltransferase/O-succinyltransferase: BCN_4640; homoserine O-succinyltransferase/O-acetyltransferase: BCN_5333.
O-Succinyl-L-homoserine <=> Succinate + L-Cystathionine. O-Succinyl-L-homoserine + L-Cysteine <=> L-Cystathionine + Succinate (R03260, EC 2.5.1.48). Catalysed by cystathionine gamma-synthase: BCN_4168.
Succinate <=> Succinyl-CoA. ATP + Succinate + CoA <=> ADP + Orthophosphate + Succinyl-CoA (R00405, EC 6.2.1.5). Catalysed by succinyl-CoA synthetase alpha subunit: BCN_3664; succinyl-CoA synthetase beta subunit: BCN_3665.
Succinate <=> Fumarate. Quinone + Succinate <=> Hydroquinone + Fumarate (R02164, EC 1.3.5.1). Catalysed by succinate dehydrogenase flavoprotein subunit: BCN_4420; succinate dehydrogenase iron-sulfur subunit: BCN_4419; succinate dehydrogenase cytochrome b subunit: BCN_4421.
Succinate <=> Succinyl-CoA. Succinyl-CoA + Acetate <=> Acetyl-CoA + Succinate (R10343, EC 2.8.3.18). Catalysed by succinyl-CoA:acetate CoA-transferase: BCN_1790.
L-Threonine <=> 2-Oxobutanoate. L-Threonine <=> 2-Oxobutanoate + Ammonia (R00996, EC 4.3.1.19). Catalysed by threonine dehydratase: BCN_1781, BCN_2381.
Penicillin <=> 6-Aminopenicillanate. Penicillin + H2O <=> Carboxylate + 6-Aminopenicillanate (R02170, EC 3.5.1.11). Catalysed by penicillin G amidase: BCN_3095; penicillin V amidase: BCN_3588.
Penicillin <=> Penicilloic acid. Penicillin + H2O <=> Penicilloic acid (R06363, EC 3.5.2.6). Catalysed by beta-lactamase class A: BCN_2412.
Fe-coproporphyrin III <=> Coproporphyrin III. Fe-coproporphyrin III + 2 H+ <=> Coproporphyrin III + Fe2+ (R11329, EC 4.99.1.9). Catalysed by protoporphyrin/coproporphyrin ferrochelatase: BCN_1048, BCN_1130.
Aminofructose 6-phosphate <=> Iminoerythrose 4-phosphate. Aminofructose 6-phosphate + D-Ribose 5-phosphate <=> Iminoerythrose 4-phosphate + Sedoheptulose 7-phosphate (R06590, EC 2.2.1.1). Catalysed by transketolase: BCN_3203, BCN_3524.
AMP <=> ADP. ATP + AMP <=> 2 ADP (R00127, EC 2.7.4.3). Catalysed by adenylate kinase: BCN_0131.
IMP <=> 1-(5'-Phosphoribosyl)-5-formamido-4-imidazolecarboxamide. IMP + H2O <=> 1-(5'-Phosphoribosyl)-5-formamido-4-imidazolecarboxamide (R01127, EC 3.5.4.10). Catalysed by phosphoribosylaminoimidazolecarboxamide formyltransferase / IMP cyclohydrolase: BCN_0294.
IMP <=> Xanthosine 5'-phosphate. IMP + NAD+ + H2O <=> Xanthosine 5'-phosphate + NADH + H+ (R01130, EC 1.1.1.205). Catalysed by IMP dehydrogenase: BCN_0009.
Xanthosine 5'-phosphate <=> Xanthine. Xanthosine 5'-phosphate + Diphosphate <=> Xanthine + 5-Phospho-alpha-D-ribose 1-diphosphate (R02142, EC 2.4.2.22, 2.4.2.8). Catalysed by hypoxanthine phosphoribosyltransferase: BCN_0061, BCN_4734; xanthine phosphoribosyltransferase: BCN_1550.
Xanthosine 5'-phosphate <=> Xanthosine. Xanthosine 5'-phosphate + H2O <=> Xanthosine + Orthophosphate (R02719, EC 3.1.3.5). Catalysed by 5'-nucleotidase: BCN_4016, BCN_4872; 5'-nucleotidase / UDP-sugar diphosphatase: BCN_2983.
Xanthosine <=> Xanthine. Xanthosine + H2O <=> Xanthine + D-Ribose (R02143, EC 3.2.2.1). Catalysed by purine nucleosidase: BCN_2749, BCN_3354, BCN_5032, BCN_P075.
Xanthosine <=> Xanthine. Xanthosine + Orthophosphate <=> Xanthine + alpha-D-Ribose 1-phosphate (R02297, EC 2.4.2.1). Catalysed by purine-nucleoside phosphorylase: BCN_4002; purine-nucleoside phosphorylase: BCN_1442.
L-Asparagine <=> L-Aspartate. ATP + L-Aspartate + Ammonia <=> AMP + Diphosphate + L-Asparagine (R00483, EC 6.3.1.1). Catalysed by aspartate--ammonia ligase: BCN_1739.
L-Asparagine <=> L-Aspartate. L-Asparagine + H2O <=> L-Aspartate + Ammonia (R00485, EC 3.5.1.1). Catalysed by L-asparaginase: BCN_1474, BCN_2963.
Sulfate <=> Adenylyl sulfate. ATP + Sulfate <=> Diphosphate + Adenylyl sulfate (R00529, EC 2.7.7.4). Catalysed by sulfate adenylyltransferase: BCN_1400.
L-Asparagine <=> L-Aspartate. ATP + L-Aspartate + L-Glutamine + H2O <=> AMP + Diphosphate + L-Asparagine + L-Glutamate (R00578, EC 6.3.5.4). Catalysed by asparagine synthase (glutamine-hydrolysing): BCN_1129, BCN_1695, BCN_2178.
N-Acetylornithine <=> L-Ornithine. N-Acetylornithine + H2O <=> Acetate + L-Ornithine (R00669, EC 3.5.1.16). Catalysed by acetylornithine deacetylase: BCN_2225.
(S)-Lactate <=> Pyruvate. (S)-Lactate + NAD+ <=> Pyruvate + NADH + H+ (R00703, EC 1.1.1.27). Catalysed by L-lactate dehydrogenase: BCN_1840, BCN_4789, BCN_4894.
Ethanol <=> Acetaldehyde. Ethanol + NAD+ <=> Acetaldehyde + NADH + H+ (R00754, EC 1.1.1.1). Catalysed by alcohol dehydrogenase: BCN_2149, BCN_2457, BCN_3315; S-(hydroxymethyl)glutathione dehydrogenase / alcohol dehydrogenase: BCN_2959, BCN_P226; acetaldehyde dehydrogenase / alcohol dehydrogenase: BCN_4281; alcohol dehydrogenase, propanol-preferring: BCN_2196.
5-Phosphoribosylamine <=> 5-Phospho-alpha-D-ribose 1-diphosphate. 5-Phosphoribosylamine + Diphosphate + L-Glutamate <=> L-Glutamine + 5-Phospho-alpha-D-ribose 1-diphosphate + H2O (R01072, EC 2.4.2.14). Catalysed by amidophosphoribosyltransferase: BCN_0291.
L-Leucine <=> 4-Methyl-2-oxopentanoate. L-Leucine + H2O + NAD+ <=> 4-Methyl-2-oxopentanoate + Ammonia + NADH + H+ (R01088, EC 1.4.1.9). Catalysed by leucine dehydrogenase: BCN_4078.
L-Leucine <=> 4-Methyl-2-oxopentanoate. L-Leucine + 2-Oxoglutarate <=> 4-Methyl-2-oxopentanoate + L-Glutamate (R01090, EC 2.6.1.42). Catalysed by branched-chain amino acid aminotransferase: BCN_1374, BCN_1777.
Butanoyl-CoA <=> Crotonoyl-CoA. Butanoyl-CoA + FAD <=> FADH2 + Crotonoyl-CoA (R01175, EC 1.3.8.1). Catalysed by butyryl-CoA dehydrogenase: BCN_5271.
beta-D-Glucose <=> beta-D-Glucose 6-phosphate. ATP + beta-D-Glucose <=> ADP + beta-D-Glucose 6-phosphate (R01600, EC 2.7.1.2). Catalysed by glucokinase: BCN_1920, BCN_4176.
Apo-[acyl-carrier protein] <=> Acyl-carrier protein. CoA + Apo-[acyl-carrier protein] <=> Adenosine 3',5'-bisphosphate + Acyl-carrier protein (R01625, EC 2.7.8.7). Catalysed by holo-[acyl-carrier protein] synthase: BCN_0242.
alpha-D-Glucose <=> alpha-D-Glucose 6-phosphate. ATP + alpha-D-Glucose <=> ADP + alpha-D-Glucose 6-phosphate (R01786, EC 2.7.1.2). Catalysed by glucokinase: BCN_1920, BCN_4176.
N-Acetylornithine <=> N-Acetyl-L-glutamate 5-semialdehyde. N-Acetylornithine + 2-Oxoglutarate <=> N-Acetyl-L-glutamate 5-semialdehyde + L-Glutamate (R02283, EC 2.6.1.11). Catalysed by acetylornithine/N-succinyldiaminopimelate aminotransferase: BCN_2860, BCN_4045.
N6-Acetyl-LL-2,6-diaminoheptanedioate <=> LL-2,6-Diaminoheptanedioate. N6-Acetyl-LL-2,6-diaminoheptanedioate + H2O <=> Acetate + LL-2,6-Diaminoheptanedioate (R02733, EC 3.5.1.47). Catalysed by N-acetyldiaminopimelate deacetylase: BCN_3881.
(R,R)-Butane-2,3-diol <=> (R)-Acetoin. (R,R)-Butane-2,3-diol + NAD+ <=> (R)-Acetoin + NADH + H+ (R02946, EC 1.1.1.4). Catalysed by (R,R)-butanediol dehydrogenase / meso-butanediol dehydrogenase / diacetyl reductase: BCN_0650, BCN_0830.
(S)-3-Hydroxybutanoyl-CoA <=> Crotonoyl-CoA. (S)-3-Hydroxybutanoyl-CoA <=> Crotonoyl-CoA + H2O (R03026, EC 4.2.1.150). Catalysed by short-chain-enoyl-CoA hydratase: BCN_2424.
(S)-2-Methylbutanoyl-CoA <=> 2-Methylbut-2-enoyl-CoA. (S)-2-Methylbutanoyl-CoA + Acceptor <=> 2-Methylbut-2-enoyl-CoA + Reduced acceptor (R03172, EC 1.3.8.1). Catalysed by butyryl-CoA dehydrogenase: BCN_5271.
Links (S)-2-Methylbutanoyl-CoA and CoA. (S)-2-Methylbutanoyl-CoA + Enzyme N6-(dihydrolipoyl)lysine <=> CoA + [Dihydrolipoyllysine-residue (2-methylpropanoyl)transferase] S-(2-methylbutanoyl)dihydrolipoyllysine (R03174, EC 2.3.1.168). Catalysed by 2-oxoisovalerate dehydrogenase E2 component (dihydrolipoyl transacylase): BCN_4073.
5-Phosphoribosylamine <=> 5'-Phosphoribosylglycinamide. ATP + 5-Phosphoribosylamine + Glycine <=> ADP + Orthophosphate + 5'-Phosphoribosylglycinamide (R04144, EC 6.3.4.13). Catalysed by phosphoribosylamine---glycine ligase: BCN_0296.
5'-Phosphoribosylglycinamide <=> 5'-Phosphoribosyl-N-formylglycinamide. 10-Formyltetrahydrofolate + 5'-Phosphoribosylglycinamide <=> Tetrahydrofolate + 5'-Phosphoribosyl-N-formylglycinamide (R04325, EC 2.1.2.2). Catalysed by phosphoribosylglycinamide formyltransferase 1: BCN_0293.
5'-Phosphoribosyl-N-formylglycinamide <=> 2-(Formamido)-N1-(5'-phosphoribosyl)acetamidine. ATP + 5'-Phosphoribosyl-N-formylglycinamide + L-Glutamine + H2O <=> ADP + Orthophosphate + 2-(Formamido)-N1-(5'-phosphoribosyl)acetamidine + L-Glutamate (R04463, EC 6.3.5.3). Catalysed by phosphoribosylformylglycinamidine synthase subunit PurS: BCN_0288; phosphoribosylformylglycinamidine synthase subunit PurQ / glutaminase: BCN_0289; phosphoribosylformylglycinamidine synthase subunit PurL: BCN_0290.
2-(Formamido)-N1-(5'-phosphoribosyl)acetamidine <=> Aminoimidazole ribotide. ATP + 2-(Formamido)-N1-(5'-phosphoribosyl)acetamidine <=> ADP + Orthophosphate + Aminoimidazole ribotide (R04208, EC 6.3.3.1). Catalysed by phosphoribosylformylglycinamidine cyclo-ligase: BCN_0292.
Aminoimidazole ribotide <=> 5-Carboxyamino-1-(5-phospho-D-ribosyl)imidazole. ATP + Aminoimidazole ribotide + HCO3- <=> ADP + Orthophosphate + 5-Carboxyamino-1-(5-phospho-D-ribosyl)imidazole (R07404, EC 6.3.4.18). Catalysed by 5-(carboxyamino)imidazole ribonucleotide synthase: BCN_0285.
5-Carboxyamino-1-(5-phospho-D-ribosyl)imidazole <=> 1-(5-Phospho-D-ribosyl)-5-amino-4-imidazolecarboxylate (R07405, EC 5.4.99.18). Catalysed by 5-(carboxyamino)imidazole ribonucleotide mutase: BCN_0284.
1-(5-Phospho-D-ribosyl)-5-amino-4-imidazolecarboxylate <=> 1-(5'-Phosphoribosyl)-5-amino-4-(N-succinocarboxamide)-imidazole. ATP + 1-(5-Phospho-D-ribosyl)-5-amino-4-imidazolecarboxylate + L-Aspartate <=> ADP + Orthophosphate + 1-(5'-Phosphoribosyl)-5-amino-4-(N-succinocarboxamide)-imidazole (R04591, EC 6.3.2.6). Catalysed by phosphoribosylaminoimidazole-succinocarboxamide synthase: BCN_0287.
1-(5'-Phosphoribosyl)-5-amino-4-(N-succinocarboxamide)-imidazole <=> 1-(5'-Phosphoribosyl)-5-amino-4-imidazolecarboxamide. 1-(5'-Phosphoribosyl)-5-amino-4-(N-succinocarboxamide)-imidazole <=> Fumarate + 1-(5'-Phosphoribosyl)-5-amino-4-imidazolecarboxamide (R04559, EC 4.3.2.2). Catalysed by adenylosuccinate lyase: BCN_0286.
1-(5'-Phosphoribosyl)-5-amino-4-imidazolecarboxamide <=> 1-(5'-Phosphoribosyl)-5-formamido-4-imidazolecarboxamide. 10-Formyltetrahydrofolate + 1-(5'-Phosphoribosyl)-5-amino-4-imidazolecarboxamide <=> Tetrahydrofolate + 1-(5'-Phosphoribosyl)-5-formamido-4-imidazolecarboxamide (R04560, EC 2.1.2.3). Catalysed by phosphoribosylaminoimidazolecarboxamide formyltransferase / IMP cyclohydrolase: BCN_0294.
N6-Acetyl-LL-2,6-diaminoheptanedioate <=> N-Acetyl-L-2-amino-6-oxopimelate. N6-Acetyl-LL-2,6-diaminoheptanedioate + 2-Oxoglutarate <=> N-Acetyl-L-2-amino-6-oxopimelate + L-Glutamate (R04467, EC 2.6.1.-). Catalysed by aminotransferase: BCN_3914.
2-Octaprenyl-6-methoxy-1,4-benzoquinone <=> 2-Octaprenyl-3-methyl-6-methoxy-1,4-benzoquinone. 2-Octaprenyl-6-methoxy-1,4-benzoquinone + S-Adenosyl-L-methionine <=> 2-Octaprenyl-3-methyl-6-methoxy-1,4-benzoquinone + S-Adenosyl-L-homocysteine (R04990). Catalysed by demethylmenaquinone methyltransferase / 2-methoxy-6-polyprenyl-1,4-benzoquinol methylase: BCN_1493.
meso-2,3-Butanediol <=> (S)-Acetoin. meso-2,3-Butanediol + NAD+ <=> (S)-Acetoin + NADH + H+ (R10504, EC 1.1.1.-). Catalysed by (R,R)-butanediol dehydrogenase / meso-butanediol dehydrogenase / diacetyl reductase: BCN_0650, BCN_0830.
UDP-glucose <=> D-Glucose 1-phosphate. UTP + D-Glucose 1-phosphate <=> Diphosphate + UDP-glucose (R00289, EC 2.7.7.9). Catalysed by UTP--glucose-1-phosphate uridylyltransferase: BCN_4816, BCN_5201.
D-Fructose <=> D-Fructose 6-phosphate. ATP + D-Fructose <=> ADP + D-Fructose 6-phosphate (R00760, EC 2.7.1.4). Catalysed by fructokinase: BCN_0737.
Sucrose <=> D-Fructose. Sucrose + H2O <=> D-Fructose + D-Glucose (R00801, EC 3.2.1.20, 3.2.1.26). Catalysed by alpha-glucosidase: BCN_0391; beta-fructofuranosidase: BCN_0738.
(S)-3-Methyl-2-oxopentanoic acid + Enzyme N6-(lipoyl)lysine <=> [Dihydrolipoyllysine-residue (2-methylpropanoyl)transferase] S-(2-methylbutanoyl)dihydrolipoyllysine + CO2 (R04225, EC 1.2.4.4). Catalysed by 2-oxoisovalerate dehydrogenase E1 component subunit alpha: BCN_4075; 2-oxoisovalerate dehydrogenase E1 component subunit beta: BCN_4074.
Enzyme N6-(dihydrolipoyl)lysine + NAD+ <=> Enzyme N6-(lipoyl)lysine + NADH + H+ (R07618, EC 1.8.1.4). Catalysed by dihydrolipoyl dehydrogenase: BCN_2632, BCN_3870, BCN_4076.

Other genes on the map:
BCN_5370: nitric-oxide synthase, oxygenase subunit [K00491; EC 1.14.14.47]
BCN_3682: fatty acid/phospholipid synthesis protein PlsX [K03621; EC 2.3.1.274]

The pathway described above: Biosynthesis of secondary metabolites - Bacillus cereus NC7401
KEGG pathway bnc01110

Modules complete in this genome:
Lysine biosynthesis, DAP aminotransferase pathway, aspartate => lysine (M00527)
Valine/isoleucine biosynthesis, pyruvate => valine / 2-oxobutanoate => isoleucine (M00019)
Cysteine biosynthesis, serine => cysteine (M00021)
Shikimate pathway, phosphoenolpyruvate + erythrose-4P => chorismate (M00022)
Tryptophan biosynthesis, chorismate => tryptophan (M00023)
Riboflavin biosynthesis, plants and bacteria, GTP => riboflavin/FMN/FAD (M00125)
C10-C20 isoprenoid biosynthesis, bacteria (M00364)
Histidine biosynthesis, PRPP => histidine (M00026)
Glyoxylate cycle (M00012)
Menaquinone biosynthesis, chorismate (+ polyprenyl-PP) => menaquinol (M00116)
Pantothenate biosynthesis, valine/L-aspartate => pantothenate (M00119)
Threonine biosynthesis, aspartate => homoserine => threonine (M00018)
C5 isoprenoid biosynthesis, non-mevalonate pathway (M00096)
Leucine biosynthesis, 2-oxoisovalerate => 2-oxoisocaproate (M00432)
Siroheme biosynthesis, glutamyl-tRNA => siroheme (M00846)
dTDP-L-Rha biosynthesis, Glc-1P => dTDP-L-Rha (M00793)
